Path2Models BMID000000142446: Lysine biosynthesis
Organism: Corynebacterium pseudotuberculosis Cp162
15 reactions and 17 genes.
The model assigns no subsystems; reactions are grouped by the KEGG pathway of their KEGG reaction, so a group may be only a fragment of its pathway. Arrows are two-way because the pipeline did not curate directions.

- ATP + L-aspartate(1-) ⇌ 4-phosphonato-L-aspartic acid(2-) + ADP in the intracellular. ATP:L-aspartate 4-phosphotransferase (EC 2.7.2.4), encoded by Cp162_0174.
- H(+) + 4-phosphonato-L-aspartic acid(2-) + NADPH ⇌ L-aspartate 4-semialdehyde + NADP(+) + phosphate in the intracellular. L-Aspartate-4-semialdehyde:NADP+ oxidoreductase (phosphorylating) (EC 1.2.1.11), encoded by Cp162_0176.
- H(+) + NADH(2-) + L-aspartate 4-semialdehyde ⇌ L-homoserine zwitterion + NAD(+) in the intracellular. L-Homoserine:NAD+ oxidoreductase (EC 1.1.1.3), encoded by Cp162_0832.
- H(+) + L-aspartate 4-semialdehyde + NADPH ⇌ L-homoserine zwitterion + NADP(+) in the intracellular. L-homoserine:NADP+ oxidoreductase (EC 1.1.1.3), encoded by Cp162_0832.
- H(+) + NADPH + (S)-2,3-dihydrodipicolinate ⇌ (S)-2,3,4,5-tetrahydrodipicolinate(2-) + NADP(+) in the intracellular. 2,3,4,5-Tetrahydrodipicolinate:NADP+ oxidoreductase (EC 1.3.1.26), encoded by Cp162_1265.
- H(+) + NADH(2-) + (S)-2,3-dihydrodipicolinate ⇌ (S)-2,3,4,5-tetrahydrodipicolinate(2-) + NAD(+) in the intracellular. 2,3,4,5-Tetrahydrodipicolinate:NAD+ oxidoreductase (EC 1.3.1.26), encoded by Cp162_1265.
- H2O + (S)-2,3,4,5-tetrahydrodipicolinate(2-) + succinyl-CoA(5-) ⇌ CoA + L-2-succinylamino-6-oxoheptanedioate(3-) in the intracellular. Succinyl-CoA:2,3,4,5-tetrahydropyridine-2,6-dicarboxylate N-succinyltransferase (EC 2.3.1.117), encoded by Cp162_0775 or Cp162_0777.
- L-2-succinylamino-6-oxoheptanedioate(3-) + L-glutamate ⇌ N-(3-carboxylatopropionyl)-LL-2,6-diaminopimelate(2-) + 2-oxoglutarate in the intracellular. N-Succinyl-L-2,6-diaminoheptanedioate:2-oxoglutarate amino-transferase (EC 2.6.1.17), encoded by Cp162_0586.
- succinate(2-) + (2S,6S)-2,6-diaminopimelic acid dizwitterion ⇌ N-(3-carboxylatopropionyl)-LL-2,6-diaminopimelate(2-) + H2O in the intracellular. N-Succinyl-LL-2,6-diaminoheptanedioate amidohydrolase (EC 3.5.1.18), encoded by Cp162_0778.
- pyruvate + L-aspartate 4-semialdehyde ⇌ H(+) + H2O + (4S)-4-hydroxy-2,3,4,5-tetrahydro-(2S)-dipicolinate in the intracellular. L-aspartate-4-semialdehyde hydro-lyase [adding pyruvate and cyclizing; (2S,4S)-4-hydroxy-2,3,4,5-tetrahydrodipicolinate-forming] (EC 4.3.3.-, 4.3.3.7), encoded by Cp162_1263 or Cp162_1611 or Cp162_2046.
- H(+) + UDP-N-acetylmuramoyl-L-alanyl-D-glutamyl-6-carboxy-L-lysyl-D-alanyl-D-alanine + ADP + phosphate ⇌ UDP-N-acetylmuramoyl-L-alanyl-D-gamma-glutamyl-meso-2,6-diaminoheptanedioate(4-) + ATP + D-alanyl-D-alanine in the intracellular. UDP-N-acetylmuramoyl-L-alanyl-D-glutamyl-meso-2,6-diaminoheptanedioate:D-alanyl-D-alanine ligase(ADP-forming) (EC 6.3.2.10, 6.3.2.15), encoded by Cp162_1396.
- H(+) + UDP-N-acetylmuramoyl-L-alanyl-D-gamma-glutamyl-meso-2,6-diaminoheptanedioate(4-) + ADP + phosphate ⇌ ATP + meso-2,6-diaminopimelic acid dizwitterion + UDP-N-acetylmuramoyl-L-alanyl-D-glutamate(4-) in the intracellular. UDP-N-acetylmuramoyl-L-alanyl-D-glutamate:(L)-meso-2,6-diaminoheptanedioate gamma-ligase (ADP-forming) (EC 6.3.2.13), encoded by Cp162_1397.
- (2S,6S)-2,6-diaminopimelic acid dizwitterion ⇌ meso-2,6-diaminopimelic acid dizwitterion in the intracellular. LL-2,6-Diaminoheptanedioate 2-epimerase (EC 5.1.1.7), encoded by Cp162_1240.
- H(+) + meso-2,6-diaminopimelic acid dizwitterion ⇌ CO(2) + L-lysinium(1+) in the intracellular. meso-2,6-diaminoheptanedioate carboxy-lyase (L-lysine-forming) (EC 4.1.1.20), encoded by Cp162_0619 or Cp162_0831.
- H2O + but-1-ene-1,2,4-tricarboxylate ⇌ (2R)-homocitrate in the intracellular. 2-Hydroxybutane-1,2,4-tricarboxylate hydro-lyase (EC 4.2.1.114, 4.2.1.36, 4.2.1.79), encoded by Cp162_1074.